Klebsiella_variicola_Metacyc (JunGeng/Microbiota-D3): cinnamate and 3-hydroxycinnamate degradation to 2-hydroxypentadienoate
Organism: Klebsiella variicola
3 reactions and 3 genes.

1. 3-hydroxy-trans-cinnamate hydroxylase, EC 1.14.13.127
   3-hydroxy-trans-cinnamate + NADH + oxygen + H+ → 2,3-dihydroxy-trans-cinnamate + NAD+ + H2O  (system)
   Genes: WP_023297815.1

2. 2,3-dihydroxycinnamate dioxygenase, EC 1.13.11.16
   2,3-dihydroxy-trans-cinnamate + oxygen → (2Z,4E,7E)-2-hydroxy-6-oxonona-2,4,7-triene-1,9-dioate + H+  (system)
   Genes: WP_023297814.1

3. 2-hydroxy-6-oxononatrienedioate hydrolase, EC 3.7.1.14
   (2Z,4E,7E)-2-hydroxy-6-oxonona-2,4,7-triene-1,9-dioate + H2O → (2Z)-2-hydroxypenta-2,4-dienoate + fumarate + H+  (system)
   Genes: WP_023297813.1